Glycine, serine and threonine metabolism in Ligilactobacillus ruminis
Subsystem of Lactobacillus ruminis strain PEL65 (Tjmoutinho/Lactobacillus), a genome-scale metabolic model of Ligilactobacillus ruminis. It holds 15 reactions and 18 genes.
The model file names no subsystems; reactions are grouped by the subsystem or pathway that their identifiers have in BiGG, VMH, KEGG or MetaCyc, so a group may be only a fragment of its pathway.

- L-Serine -> NH3 + Pyruvate in the cytosol. L-serine ammonia-lyase (EC 4.2.1.13, 4.3.1.17, 4.3.1.19), encoded by 1623_._14_._peg_._6 and 1623_._14_._peg_._7.
- ATP + L-Aspartate <-> ADP + 4-Phospho-L-aspartate in the cytosol. ATP:L-aspartate 4-phosphotransferase (EC 2.7.2.4), encoded by (1623_._14_._peg_._1609 or 1623_._14_._peg_._2022) or 1623_._14_._peg_._107.
- NADPH + H+ + 4-Phospho-L-aspartate -> NADP + Phosphate + L-Aspartate4-semialdehyde in the cytosol. L-Aspartate-4-semialdehyde:NADP+ oxidoreductase (phosphorylating) (EC 1.2.1.11), encoded by 1623_._14_._peg_._604 or 1623_._14_._peg_._604.
- NAD + L-Homoserine <-> NADH + H+ + L-Aspartate4-semialdehyde in the cytosol. L-Homoserine:NAD+ oxidoreductase (EC 1.1.1.3), encoded by 1623_._14_._peg_._757 or 1623_._14_._peg_._757.
- NADP + L-Homoserine <-> NADPH + H+ + L-Aspartate4-semialdehyde in the cytosol. L-Homoserine:NADP+ oxidoreductase (EC 1.1.1.3), encoded by 1623_._14_._peg_._757 or 1623_._14_._peg_._757.
- ATP + Glycerate <-> ADP + H+ + 3-Phosphoglycerate in the cytosol. ATP:(R)-glycerate 3-phosphotransferase (EC 2.7.1.31), encoded by 1623_._14_._peg_._1256 or 1623_._14_._peg_._1135.
- NAD + 3-Phosphoglycerate <-> NADH + H+ + 3-Phosphonooxypyruvate in the cytosol. 3-Phospho-D-glycerate:NAD+ 2-oxidoreductase (EC 1.1.1.95), encoded by 1623_._14_._peg_._507 or 1623_._14_._peg_._804.
- 2-Oxoglutarate + phosphoserine <-> L-Glutamate + 3-Phosphonooxypyruvate in the cytosol. 3-Phosphoserine:2-oxoglutarate aminotransferase (EC 2.6.1.52), encoded by 1623_._14_._peg_._506.
- ATP + L-Homoserine <-> ADP + H+ + O-Phospho-L-homoserine in the cytosol. ATP:L-homoserine O-phosphotransferase (EC 2.7.1.39), encoded by 1623_._14_._peg_._758.
- H2O + O-Phospho-L-homoserine -> Phosphate + L-Threonine in the cytosol. O-phospho-L-homoserine phosphate-lyase (adding water;L-threonine-forming) (EC 4.2.3.1, 4.2.99.2), encoded by 1623_._14_._peg_._756.
- NADP + Choline <-> NADPH + H+ + Betaine aldehyde in the cytosol. rxn12191 (EC 1.1.1.-, 1.1.1.1), encoded by 1623_._14_._peg_._1285 or 1623_._14_._peg_._297 or 1623_._14_._peg_._90.
- NAD + Choline <-> NADH + H+ + Betaine aldehyde in the cytosol. choline dehydrogenase (EC 1.1.1.1), encoded by 1623_._14_._peg_._1285 or 1623_._14_._peg_._297 or 1623_._14_._peg_._90.
- Tetrahydrofolate + S-Aminomethyldihydrolipoylprotein -> NH3 + 5-10-Methylenetetrahydrofolate + Dihydrolipolprotein in the cytosol. S-aminomethyldihydrolipoylprotein:(6S)-tetrahydrofolate aminomethyltransferase (ammonia-forming) (EC 2.1.2.10), encoded by 1623_._14_._peg_._586.
- NAD + 1-Aminopropan-2-ol -> NADH + H+ + Aminoacetone in the cytosol. (R)-1-Aminopropan-2-ol:NAD+ oxidoreductase (EC 1.1.1.75), no gene assigned.
- H2O + O2 + Aminoacetone -> NH3 + H2O2 + 2-Oxopropanal in the cytosol. Aminoacetone:oxygen oxidoreductase(deaminating)(flavin-containing) (EC 1.4.3.21, 1.4.3.4), no gene assigned.

Genes: 1623_._14_._peg_._6, 1623_._14_._peg_._7, 1623_._14_._peg_._1609, 1623_._14_._peg_._2022, 1623_._14_._peg_._107, 1623_._14_._peg_._1256, 1623_._14_._peg_._1135, 1623_._14_._peg_._757, 1623_._14_._peg_._604, 1623_._14_._peg_._758, 1623_._14_._peg_._1285, 1623_._14_._peg_._297, 1623_._14_._peg_._90, 1623_._14_._peg_._756, 1623_._14_._peg_._507, 1623_._14_._peg_._804, 1623_._14_._peg_._586, 1623_._14_._peg_._506